One subsystem of ModelinRefCondition_dgdg184_6_9_12_15_c (bgoli/cbmpy-dev), a genome-scale metabolic model of an organism or community that the file does not name: 67 reactions.
The model file names no subsystems; reactions are grouped by the subsystem or pathway that their identifiers have in BiGG, VMH, KEGG or MetaCyc, so a group may be only a fragment of its pathway.

- ATP + Thiamin -> ADP + H+ + Thiamin monophosphate in the cytosol. thiamine kinase (EC 2.7.1.89), no gene assigned.
- L-Glutamine + chorismate -> L-Glutamate + 4-amino-4-deoxychorismate in the cytosol. 4-amino-4-deoxychorismate synthase (EC 2.6.1.85), no gene assigned.
- 4-amino-4-deoxychorismate -> H+ + Pyruvate + 4-Aminobenzoate in the cytosol. 4-aminobenzoate synthase (EC 4.1.3.38), no gene assigned.
- H+ + Pyruvate + Glyceraldehyde 3-phosphate -> CO2 + 1-deoxy-D-xylulose 5-phosphate in the cytosol. 1-deoxy-D-xylulose 5-phosphate synthase (EC 2.2.1.7), no gene assigned.
- ATP + L-Cysteine + 1-deoxy-D-xylulose 5-phosphate + L-Tyrosine -> H+ + CO2 + H2O + Diphosphate + AMP + L-Alanine + 4-Hydroxy-benzyl alcohol + 4-Methyl-5-(2-phosphoethyl)-thiazole in the cytosol. thiazole phosphate synthesis, no gene assigned.
- H+ + 4-Methyl-5-(2-phosphoethyl)-thiazole + 2-Methyl-4-amino-5-hydroxymethylpyrimidine diphosphate -> Diphosphate + Thiamin monophosphate in the cytosol. thiamine-phosphate diphosphorylase (EC 2.5.1.3), no gene assigned.
- H+ + L-Alanine + Pimeloyl-CoA <-> CO2 + CoA + 8-Amino-7-oxononanoate in the cytosol. 8-amino-7-oxononanoate synthase (EC 2.3.1.47), no gene assigned.
- NAD+ + 1-deoxy-D-xylulose 5-phosphate + O-Phospho-4-hydroxy-L-threonine -> H+ + NADH + CO2 + 2 H2O + Phosphate + Pyridoxine 5'-phosphate in the cytosol. Pyridoxine 5'-phosphate synthase, no gene assigned.
- H+ + NADPH + 1-deoxy-D-xylulose 5-phosphate -> NADP+ + 2-C-methyl-D-erythritol 4-phosphate in the cytosol. 1-deoxy-D-xylulose reductoisomerase (EC 1.1.1.267), no gene assigned.
- H+ + CTP + 2-C-methyl-D-erythritol 4-phosphate -> Diphosphate + 4-(cytidine 5'-diphospho)-2-C-methyl-D-erythritol in the cytosol. 2-C-methyl-D-erythritol 4-phosphate cytidylyltransferase (EC 2.7.7.60), no gene assigned.
- ATP + 4-(cytidine 5'-diphospho)-2-C-methyl-D-erythritol -> ADP + H+ + 2-phospho-4-(cytidine 5'-diphospho)-2-C-methyl-D-erythritol in the cytosol. 4-(cytidine 5'-diphospho)-2-C-methyl-D-erythritol kinase (EC 2.7.1.148), no gene assigned.
- 2-phospho-4-(cytidine 5'-diphospho)-2-C-methyl-D-erythritol -> CMP + 2-C-methyl-D-erythritol 2,4-cyclodiphosphate in the cytosol. 2-C-methyl-D-erythritol 2,4-cyclodiphosphate synthase (EC 4.6.1.12), no gene assigned.
- ATP + L-Glutamate + tRNA (Glu) -> Diphosphate + AMP + L-Glutamyl-tRNA(Glu) in the cytosol. Glutamyl-tRNA synthetase (EC 6.1.1, 6.1.1.17, 6.1.1.24), no gene assigned.
- H+ + NADPH + L-Glutamyl-tRNA(Glu) -> NADP+ + L-Glutamate 1-semialdehyde + tRNA (Glu) in the cytosol. glutamyl-tRNA reductase (EC 1.2.1.70), no gene assigned.
- ATP + L-Glutamate + L-Cysteine -> ADP + H+ + Phosphate + gamma-L-Glutamyl-L-cysteine in the cytosol. gamma-glutamylcysteine synthetase (EC 6.3.2.2), no gene assigned.
- ATP + Glycine + gamma-L-Glutamyl-L-cysteine -> ADP + H+ + Phosphate + Reduced glutathione in the cytosol. glutathione synthetase (EC 6.3.2.3), no gene assigned.
- ATP + L-Glutamate + Dihydropteroate -> ADP + H+ + Phosphate + 7,8-Dihydrofolate in the cytosol. dihydrofolate synthase (EC 6.3.2.12, 6.3.2.17), no gene assigned.
- H+ + NADPH + 7,8-Dihydrofolate <-> NADP+ + 5,6,7,8-Tetrahydrofolate in the cytosol. dihydrofolate reductase (EC 1.5.1.3), no gene assigned.
- H+ + L-Aspartate -> CO2 + beta-Alanine in the cytosol. aspartate 1-decarboxylase (EC 4.1.1.11, 4.1.1.15), no gene assigned.
- ATP + beta-Alanine + (R)-Pantoate -> H+ + Diphosphate + AMP + (R)-Pantothenate in the cytosol. pantothenate synthase (EC 6.3.2.1), no gene assigned.
- ATP + (R)-Pantothenate -> ADP + H+ + D-4'-Phosphopantothenate in the cytosol. pantothenate kinase (EC 2.7.1.33), no gene assigned.
- ATP + Dephospho-CoA -> ADP + H+ + CoA in the cytosol. dephospho-CoA kinase (EC 2.7.1.24), no gene assigned.
- chorismate <-> Isochorismate in the cytosol. isochorismate synthase (EC 5.4.4.2), no gene assigned.
- Isochorismate + Succinate semialdehyde-thiamin diphosphate anion -> Pyruvate + Thiamine diphosphate + 2-Succinyl-6-hydroxy-2,4-cyclohexadiene-1-carboxylate in the cytosol. 2-succinyl-6-hydroxy-2,4-cyclohexadiene 1-carboxylate synthase, no gene assigned.
- 2-Succinyl-6-hydroxy-2,4-cyclohexadiene-1-carboxylate -> H2O + o-Succinylbenzoate in the cytosol. O-succinylbenzoate-CoA synthase (EC 4.2.1.113), no gene assigned.
- ATP + CoA + o-Succinylbenzoate -> Diphosphate + AMP + O-Succinylbenzoyl-CoA in the cytosol. o-succinylbenzoate-CoA ligase (EC 6.2.1.26), no gene assigned.
- O-Succinylbenzoyl-CoA -> CoA + 1,4-Dihydroxy-2-naphthoate in the cytosol. naphthoate synthase (EC 4.1.3.36), no gene assigned.
- H+ + 2-Oxoglutarate + Thiamine diphosphate -> CO2 + Succinate semialdehyde-thiamin diphosphate anion in the cytosol. 2-oxoglutarate decarboxylase (EC 4.1.1.71), no gene assigned.
- ATP + H+ + NMN -> NAD+ + Diphosphate in the cytosol. nicotinamide-nucleotide adenylyltransferase (EC 2.7.7.1, 2.7.7.18), no gene assigned.
- S-Adenosyl-L-methionine + Dethiobiotin + Sulfur -> H+ + Biotin + 5'-Deoxyadenosine + L-Methionine in the cytosol. Biotin synthase (EC 2.8.1.6), no gene assigned.
- Isopentenyl diphosphate <-> Dimethylallyl diphosphate in the cytosol. isopentenyl-diphosphate D-isomerase (EC 5.3.3.2), no gene assigned.
- Dimethylallyl diphosphate + Isopentenyl diphosphate -> Diphosphate + Geranyl diphosphate in the cytosol. dimethylallyltranstransferase (EC 2.5.1.1), no gene assigned.
- Isopentenyl diphosphate + Geranyl diphosphate -> Diphosphate + Farnesyl diphosphate in the cytosol. geranyltranstransferase (EC 2.5.1.10), no gene assigned.
- H2O + Protoheme + Farnesyl diphosphate -> Diphosphate + Heme O in the cytosol. Heme O synthase (EC 2.5.1.-), no gene assigned.
- H2O + Heme O -> 4 H+ + Heme A in the cytosol. Heme A synthase (EC 1.3), no gene assigned.
- H+ + Adenosyl cobinamide phosphate + GTP -> Adenosine-GDP-cobinamide + Diphosphate in the cytosol. Adenosyl cobinamide phosphate guanyltransferase (EC 2.7.7.62), no gene assigned.
- Adenosine-GDP-cobinamide + N1-(alpha-D-ribosyl)-5,6-dimethylbenzimidazole -> H+ + Adenosylcobalamin + GMP in the cytosol. Adenosylcobalamin 5'-phosphate synthase (EC 2.7.8.26), no gene assigned.
- NAD+ + H2O -> H+ + ADPribose + Nicotinamide in the cytosol. NAD nucleosidase (EC 3.2.2.5, 3.2.2.6, 3.5.1.-), no gene assigned.
- O2 + L-Aspartate -> H+ + Hydrogen peroxide + Iminoaspartate in the cytosol. L-aspartate oxidase (EC 1.4.3.16), no gene assigned.
- Iminoaspartate + Dihydroxyacetone phosphate -> 2 H2O + Phosphate + Quinolinate in the cytosol. quinolinate synthase (EC 2.5.1.72), no gene assigned.
- 2 H+ + 5-Phospho-alpha-D-ribose 1-diphosphate + Quinolinate -> CO2 + Diphosphate + Nicotinate D-ribonucleotide in the cytosol. nicotinate-nucleotide diphosphorylase (carboxylating) (EC 2.4.2.19), no gene assigned.
- H+ + NADPH + 5-Amino-6-(5'-phosphoribosylamino)uracil -> NADP+ + 5-Amino-6-(5'-phosphoribitylamino)uracil in the cytosol. 5-amino-6-(5-phosphoribosylamino)uracil reductase (EC 1.1.1.193), no gene assigned.
- H2O + 5-Amino-6-(5'-phosphoribitylamino)uracil -> Phosphate + 4-(1-D-Ribitylamino)-5-aminouracil in the cytosol. pyrimidine phosphatase (EC 3.1.3.-, 3.1.3.104), no gene assigned.
- 3,4-dihydroxy-2-butanone 4-phosphate + 4-(1-D-Ribitylamino)-5-aminouracil -> 2 H2O + Phosphate + 6,7-Dimethyl-8-(1-D-ribityl)lumazine in the cytosol. riboflavin synthase (EC 2.5.1.78, 2.5.1.9), no gene assigned.
- 2 6,7-Dimethyl-8-(1-D-ribityl)lumazine -> Riboflavin + 4-(1-D-Ribitylamino)-5-aminouracil in the cytosol. riboflavin synthase(b) (EC 2.5.1.9), no gene assigned.
- ATP + Riboflavin -> ADP + H+ + FMN in the cytosol. riboflavin kinase (EC 2.7.1.26), no gene assigned.
- ATP + H+ + FMN -> Diphosphate + FAD in the cytosol. FMN adenylyltransferase (EC 2.7.7.2), no gene assigned.
- D-Ribulose 5-phosphate -> H+ + 3,4-dihydroxy-2-butanone 4-phosphate + Formate in the cytosol. 3,4-Dihydroxy-2-butanone-4-phosphate synthase (EC 4.1.99.12), no gene assigned.
- H+ + N-((R)-4-Phosphopantothenoyl)-L-cysteine -> CO2 + Pantetheine 4'-phosphate in the cytosol. phosphopantothenoylcysteine decarboxylase (EC 4.1.1.36), no gene assigned.
- H2O + 3-Methyl-2-oxobutanoate + 5,10-Methylenetetrahydrofolate -> 5,6,7,8-Tetrahydrofolate + 2-Dehydropantoate in the cytosol. 3-methyl-2-oxobutanoate hydroxymethyltransferase (EC 2.1.2.11), no gene assigned.
- H+ + NADPH + 2-Dehydropantoate -> NADP+ + (R)-Pantoate in the cytosol. 2-dehydropantoate 2-reductase (EC 1.1.1.169), no gene assigned.
- 2 5-Amino-4-oxopentanoate -> H+ + 2 H2O + Porphobilinogen in the cytosol. porphobilinogen synthase (EC 4.2.1.24), no gene assigned.
- H2O + 4 Porphobilinogen -> 4 Ammonium + Hydroxymethylbilane in the cytosol. hydroxymethylbilane synthase (EC 2.5.1.61, 4.3.1.8), no gene assigned.
- Hydroxymethylbilane -> H2O + Uroporphyrinogen III in the cytosol. uroporphyrinogen-III synthase (EC 4.2.1.75), no gene assigned.
- 2 S-Adenosyl-L-methionine + Uroporphyrinogen III -> H+ + 2 S-Adenosyl-L-homocysteine + dihydrosirohydrochlorin in the cytosol. uroporphyrinogen methyltransferase (EC 2.1.1.107), no gene assigned.
- 4 H+ + Uroporphyrinogen III -> 4 CO2 + Coproporphyrinogen III in the cytosol. uroporphyrinogen decarboxylase (uroporphyrinogen III) (EC 4.1.1.37), no gene assigned.
- 2 H+ + O2 + Coproporphyrinogen III -> 2 CO2 + 2 H2O + Protoporphyrinogen IX in the cytosol. coproporphyrinogen oxidase (O2 required) (EC 1.3.3.3), no gene assigned.
- 1.5 O2 + Protoporphyrinogen IX -> 3 H2O + Protoporphyrin in the cytosol. protoporphyrinogen oxidase (aerobic) (EC 1.3.3.4), no gene assigned.
- Fe2+ + Protoporphyrin -> 2 H+ + Protoheme in the cytosol. Ferrochelatase (EC 4.99.1.1), no gene assigned.
- 2 S-Adenosyl-L-methionine + Coproporphyrinogen III -> 2 CO2 + 2 5'-Deoxyadenosine + 2 L-Methionine + Protoporphyrinogen IX in the cytosol. Oxygen Independent coproporphyrinogen-III oxidase (EC 1.3.98.3, 1.3.99.22), no gene assigned.
- O2 + H2O + Pyridoxamine 5'-phosphate -> Ammonium + Hydrogen peroxide + Pyridoxal 5'-phosphate in the cytosol. pyridoxamine 5'-phosphate oxidase (EC 1.4.3.5), no gene assigned.
- H+ + 3-Octaprenyl-4-hydroxybenzoate -> CO2 + 2-Octaprenylphenol in the cytosol. Octaprenyl-hydroxybenzoate decarboxylase (EC 4.1.1.98), no gene assigned.
- ATP + NAD+ -> ADP + H+ + NADP+ in the cytosol. NAD kinase (EC 2.7.1.23), no gene assigned.
- 4 ATP + 4 H2O + Adenosyl cobyrinate diamide + 4 L-Glutamine -> 4 ADP + 4 H+ + 4 Phosphate + 4 L-Glutamate + Adenosyl cobyrinate hexaamide, Adenosylcobyric acid in the cytosol. adenosylcobyric acid synthase (glutamine-hydrolysing) (EC 6.3.5.10), no gene assigned.
- H2O + GTP -> H+ + Formate + 2-Amino-4-hydroxy-6-(erythro-1,2,3-trihydroxypropyl)dihydropteridine triphosphate in the cytosol. GTP cyclohydrolase I (EC 3.5.4.16), no gene assigned.
- H2O + 2-Amino-4-hydroxy-6-(erythro-1,2,3-trihydroxypropyl)dihydropteridine triphosphate -> H+ + Diphosphate + Dihydroneopterin monophosphate in the cytosol. Dihydroneopterin triphosphate pyrophosphatase (EC 3.6.1.67), no gene assigned.
- H2O + Dihydroneopterin monophosphate -> Phosphate + Dihydroneopterin in the cytosol. Dihydroneopterin monophosphate dephosphorylase (EC 3.6.1, 3.6.1.-), no gene assigned.

Subsystem: Cofactor and Prosthetic Group Biosynthesis